One subsystem of Generic genome-scale metabolic model of Homo sapiens (QuantitativeBiology/ai-hackathon-humangem), a genome-scale metabolic model of Homo sapiens: 25 reactions and 60 genes.

- glucosylceramide pool + H2O -> ceramide pool + glucose in the lysosome. D-Glucosyl-N-acylsphingosine glucohydrolase (EC 3.2.1.45), encoded by GBA1 or SAPCD1. Rhea 13269; KEGG R01498.
- dehydroepiandrosterone sulfate + H2O -> dehydroepiandrosterone + H+ + sulfate in the cytosol. 3beta-Hydroxyandrost-5-en-17-one 3-sulfate sulfohydrolase (EC 3.1.6.2), encoded by STS. Rhea 19873; KEGG R03404; MetaNetX MNXR104605.
- H2O + SM pool -> ceramide pool + H+ + phosphocholine in the lysosome. Sphingomyelin cholinephosphohydrolase (EC 3.1.4.12), encoded by SMPD3 or SMPD2 or SMPD4 or SMPD1 or ENPP7. Rhea 19253; KEGG R02541.
- globoside + H2O -> globotriaosylceramide + N-acetylgalactosamine in the lysosome. beta-N-acetylhexosaminidase (globoside) (EC 3.2.1.52), encoded by HEXB or HEXD or HEXA. KEGG R05963.
- globotriaosylceramide + H2O -> galactose + LacCer pool in the lysosome. alpha-galactosidase (globotriaosylceramide) (EC 3.2.1.22), encoded by GLA and PSAP. PMID 8804427, 10838196. Rhea 21112; KEGG R05961.
- GM1 + H2O -> galactose + GM2 in the lysosome. beta-galactosidase (GM1) (EC 3.2.1.23), encoded by LCT and GLB1L and GLB1 and TMPPE. KEGG R06010.
- GM2 + GM2A -> GM2A-GM2 in the lysosome. GM2 ganglioside activator (GM2), encoded by GM2A.
- GM2A-GM2 + H2O -> GM2A + GM3 + N-acetylgalactosamine in the lysosome. beta-N-acetylhexosaminidase (GM2A-GM2) (EC 3.2.1.52), encoded by HEXB or HEXD or HEXA.
- GM3 + H2O -> LacCer pool + N-acetylneuraminate in the lysosome. exo-alpha-sialidase (GM3) (EC 3.2.1.18), encoded by NEU2 or NEU3 or NEU4 or NEU1. Rhea 47901, 47900; KEGG R05999.
- H2O + GM4 -> D-galactosyl-N-acylsphingosine + H+ + N-acetylneuraminate in the lysosome. Acylneuraminyl hydrolase (EC 3.2.1.18), encoded by NEU2 or NEU3 or NEU4 or NEU1. KEGG R04018; MetaNetX MNXR148512.
- D-galactosyl-N-acylsphingosine + PAPS -> H+ + PAP + sulfatide in the lysosome. 3'-Phosphoadenylylsulfate:galactosylceramide 3'-sulfotransferase (EC 2.8.2.11), encoded by GAL3ST1. Rhea 20613; KEGG R04017; MetaNetX MNXR148510.
- H2O + sulfatide -> D-galactosyl-N-acylsphingosine + H+ + sulfate in the lysosome. Sulfatide sulfohydrolase (EC 3.1.6.8), encoded by ARSD or ARSA or ARSL. Rhea 21300; KEGG R04856; MetaNetX MNXR149007.
- D-galactosyl-N-acylsphingosine + H2O -> ceramide pool + glucose in the lysosome. galactosylceramidase (D-galactosyl-N-acylsphingosine) (EC 3.2.1.46), encoded by GALC.
- H2O + psychosine -> galactose + sphingosine in the lysosome. galactosylceramidase (psychosine) (EC 3.2.1.46), encoded by GALC. PMID 8281145. MetaNetX MNXR206562.
- PAPS + psychosine <-> H+ + PAP + psychosine sulfate in the cytosol. 3'-Phosphoadenylylsulfate:galactosylsphingosine sulfotransferase (EC 2.8.2.11), encoded by GAL3ST1. PMID 1330860, 1330860, 1330860, 1330860. Rhea 14137; KEGG R03700; MetaNetX MNXR188792.
- ceramide pool + UDP-galactose -> D-galactosyl-N-acylsphingosine + H+ + UDP in the cytosol. UDP-alpha-D-galactose:N-acylsphingosine D-galactosyltransferase (EC 2.4.1.47), encoded by UGT8. PMID 9125199, 423891, 423891, 423891, 9125199, 9125199. Rhea 13093; KEGG R01500; MetaNetX MNXR103717.
- D-galactosyl-N-acylsphingosine + UDP-galactose -> digalactosylceramide + H+ + UDP in the cytosol. D-galactosyl-N-acylsphingosine to digalactosylceramide conversion (EC 2.4.1.-), encoded by GLT8D1 or B4GALT7 or B4GALT1 or B4GALT2 or A4GNT or B4GALT6 or GLT8D2 or B4GALT4 or GCNT7 or GBGT1 or B4GALT5 or B4GALT3 or B3GALT2 or B4GALNT2 or MGAT5B or B3GALT1 or B3GALT5 or B3GLCT or POFUT4 or GLT6D1 or B3GNT9 or ALG1L2. PMID 7930586, 7930586, 7930586. Rhea 60060; KEGG R04016; MetaNetX MNXR96196.
- ceramide pool + UDP-galactose -> D-galactosyl-N-acylsphingosine + H+ + UDP in the Golgi apparatus. UDP-alpha-D-galactose:N-acylsphingosine D-galactosyltransferase (EC 2.4.1.47), encoded by UGT8. PMID 9125199, 423891, 423891, 423891, 9125199, 9125199. Rhea 13093; KEGG R01500; MetaNetX MNXR103717.
- D-galactosyl-N-acylsphingosine + UDP-galactose -> digalactosylceramide + H+ + UDP in the Golgi apparatus. D-galactosyl-N-acylsphingosine to digalactosylceramide conversion (EC 2.4.1.-), encoded by GLT8D1 or B4GALT7 or POMGNT1 or B4GALT1 or GALNT7 or B4GALT2 or A4GNT or B4GALT6 or PIGZ or GLT8D2 or B4GALT4 or GCNT7 or GBGT1 or B3GNT7 or B4GALT5 or B4GALT3 or B3GALT2 or STT3B or B4GALNT2 or B3GALT1 or POFUT3 or B4GALNT4 or B3GALT5 or FUT4 or POFUT4 or GLT6D1 or B3GNT9 or ALG1L2. PMID 7930586, 7930586, 7930586. Rhea 60060; KEGG R04016; MetaNetX MNXR189965.
- ceramide pool + UDP-galactose -> D-galactosyl-N-acylsphingosine + H+ + UDP in the endoplasmic reticulum. UDP-alpha-D-galactose:N-acylsphingosine D-galactosyltransferase (EC 2.4.1.47), encoded by UGT8. PMID 9125199, 423891, 423891, 423891, 9125199, 9125199. Rhea 13093; KEGG R01500; MetaNetX MNXR103717.
- glucosylceramide pool + UDP-galactose -> H+ + LacCer pool + UDP in the cytosol. glucosylceramide pool to LacCer pool conversion (EC 2.4.1.-), encoded by GLT8D1 or B4GALT7 or B4GALT1 or B4GALT2 or A4GNT or B4GALT6 or GLT8D2 or B4GALT4 or GCNT7 or GBGT1 or B4GALT5 or B4GALT3 or B3GALT2 or B4GALNT2 or B3GALT1 or FUT9 or B3GNT3 or B4GALNT4 or B3GALT5 or FUT4 or POFUT4 or GLT6D1 or B3GNT9 or ALG1L2. PMID 11172001, 11172001, 11172001. Rhea 31495; KEGG R03354; MetaNetX MNXR103718.
- ceramide pool + UDP-galactose -> D-galactosyl-N-acylsphingosine + H+ + UDP in the extracellular. N-Acylsphingosine Galactosyltransferase (EC 2.4.1.47), no gene assigned. PMID 423891, 9125199. MetaNetX MNXR103717.
- ceramide pool + UDP-galactose -> D-galactosyl-N-acylsphingosine + H+ + UDP in the nucleus. N-Acylsphingosine Galactosyltransferase (EC 2.4.1.47), no gene assigned. PMID 423891, 9125199. MetaNetX MNXR103717.
- PAPS + psychosine -> H+ + PAP + psychosine sulfate in the Golgi apparatus. Galactosylceramide Sulfotransferase (EC 2.8.2.11), encoded by GAL3ST1. PMID 1330860. Rhea 14137; KEGG R03700; MetaNetX MNXR188792.
- LacCer pool + PAPS -> lactosylceramide sulfate + PAP in the Golgi apparatus. Galactosylceramide Sulfotransferase (EC 2.8.2.11), encoded by GAL3ST1. PMID 1330860. MetaNetX MNXR103722.

Subsystem: Glycosphingolipid metabolism